A KEGG organism pathway
Organism: Psychrobacter sp. YP14 (Prokaryotes > Bacteria > other Gammaproteobacteria > Psychrobacter)
Projected from a reference pathway through KEGG orthologs, so not all of it need apply to this organism.

[Genes]
DLE54_11300: RNA pyrophosphohydrolase [K08311; EC 3.6.1.-]
DLE54_02460: ribonuclease [K08300; EC 3.1.26.12]
DLE54_03860: ATP-dependent RNA helicase RhlB [K03732; EC 5.6.2.7]
DLE54_07735: phosphopyruvate hydratase [K01689; EC 4.2.1.11]
pnp (DLE54_00870): polyribonucleotide nucleotidyltransferase [K00962; EC 2.7.7.8]
rnr (DLE54_10755): ribonuclease R [K12573; EC 3.1.13.1]
rho (DLE54_11210): transcription termination factor Rho [K03628]
DLE54_11515: molecular chaperone DnaK [K04043]
groL (DLE54_03310): chaperonin GroEL [K04077; EC 5.6.1.7]
DLE54_04125: RNA chaperone Hfq [K03666]
ppk1 (DLE54_07795): polyphosphate kinase 1 [K00937; EC 2.7.4.1]
ppk2 (DLE54_01630): polyphosphate kinase 2 [K22468; EC 2.7.4.34]
DLE54_10200: poly(A) polymerase [K00970; EC 2.7.7.19]

The pathway described above: RNA degradation - Psychrobacter sp. YP14
KEGG pathway psyy03018
Class: Genetic Information Processing > Folding, sorting and degradation
